model_modified (SysBioChalmers/EnzymeConstrained_humanModels): Tricarboxylic acid cycle and glyoxylate/dicarboxylate metabolism
Organism: Homo sapiens
42 reactions and 46 genes.

reaction | equation | compartment | EC | gene rule | PMID
HMR_4111 | H+ + oxalosuccinate => AKG + CO2 | cytosol | 1.1.1.42 | IDH1 or IDH2 | 16489927, 9866202
HMR_4112 | H+ + oxalosuccinate => AKG + CO2 | mitochondria | 1.1.1.42 | IDH1 or IDH2 | 16489927, 9866202
HMR_4209 | AKG + H+ + thiamin-PP => 3-carboxy-1-hydroxypropyl-ThPP + CO2 | mitochondria | 1.2.4.2 | OGDH or DHTKD1 or OGDHL | 10676873, 3207422
HMR_6413 | 3-carboxy-1-hydroxypropyl-ThPP + lipoamide => S-succinyldihydrolipoamide + thiamin-PP | mitochondria | 1.2.4.2 | OGDH or DHTKD1 or OGDHL | 10676873
HMR_6414 | CoA + S-succinyldihydrolipoamide <=> dihydrolipoamide + succinyl-CoA | mitochondria | 2.3.1.61 | DLST | 8076640, 9620315
HMR_3787 | acetoacetate + succinyl-CoA => acetoacetyl-CoA + succinate | mitochondria | 2.8.3.5 | OXCT1 or OXCT2 | 8751852
HMR_4147 | CoA + GTP + succinate <=> GDP + Pi + succinyl-CoA | mitochondria | 6.2.1.4 | (SUCLG1 and SUCLG2) or (SUCLA2 and SUCLG1) | 2943604, 3422742, 3956747, 9765291
HMR_4152 | ADP + Pi + succinyl-CoA <=> ATP + CoA + succinate | mitochondria | 6.2.1.5 | (SUCLG1 and SUCLG2) or (SUCLA2 and SUCLG1) | 2943604, 3956747, 9765291
HMR_4652 | fumarate + ubiquinol <=> succinate + ubiquinone | mitochondria | 1.3.5.1 | SDHA and SDHB and SDHC and SDHD | 2843227
HMR_8743 | FADH2 + fumarate <=> FAD + succinate | mitochondria | 1.3.5.1 | SDHA and SDHB and SDHC and SDHD | -
HMR_5297 | AKG + CoA + NAD+ => CO2 + NADH + succinyl-CoA | mitochondria | 1.2.4.2 | DLD and DLST and OGDH | 18004749, 18206986, 3207422
HMR_6411 | AKG + H+ + lipoamide => CO2 + S-succinyldihydrolipoamide | mitochondria | 1.2.4.2 | OGDH or DHTKD1 or OGDHL | 10676873
HMR_4113 | H+ + oxalosuccinate => AKG + CO2 | peroxisome | 1.1.1.42 | IDH1 or IDH2 | 16489927, 9866202
HMR_4149 | ATP + citrate + CoA => acetyl-CoA + ADP + OAA + Pi | cytosol | 2.3.3.8 | ACLY | 1371749, 7417478
HMR_4139 | H+ + NADH + OAA <=> malate + NAD+ | cytosol | 1.1.1.37 | MDH1 or MDH1B | 6625603, 7305925
HMR_4408 | fumarate + H2O <=> malate | cytosol | 4.2.1.2 | FH | 7287666
HMR_4410 | fumarate + H2O <=> malate | mitochondria | 4.2.1.2 | FH | 7287666
HMR_4141 | H+ + NADH + OAA <=> malate + NAD+ | mitochondria | 1.1.1.37 | MDH2 | 6625603, 7305925
HMR_4454 | citrate <=> isocitrate | cytosol | 4.2.1.3 | ACO1 or IREB2 | 15263083, 16511074
HMR_0710 | isocitrate + NADP+ => AKG + CO2 + NADPH | cytosol | 1.1.1.42 | IDH1 or IDH2 | 10521434, 15173171
HMR_4585 | H+ + NADPH + oxalosuccinate <=> isocitrate + NADP+ | cytosol | 1.1.1.42 | IDH1 or IDH2 | 10521434, 16489927, 9866202
HMR_4458 | cis-aconitate + H2O <=> citrate | mitochondria | 4.2.1.3 | ACO2 or ACO1 | 15263083, 16511074
HMR_4145 | citrate + CoA + H+ <=> acetyl-CoA + H2O + OAA | mitochondria | 2.3.3.1, 2.3.3.3 | CS | 12549038
HMR_4456 | citrate <=> isocitrate | mitochondria | 4.2.1.3 | ACO2 or ACO1 | 15263083, 16511074
HMR_3957 | isocitrate + NAD+ => AKG + CO2 + NADH | mitochondria | 1.1.1.41 | IDH3G or IDH3B or IDH3A | -
HMR_3958 | isocitrate + NADP+ => AKG + CO2 + NADPH | mitochondria | 1.1.1.42 | IDH1 or IDH2 | -
HMR_4586 | H+ + NADPH + oxalosuccinate <=> isocitrate + NADP+ | mitochondria | 1.1.1.42 | IDH1 or IDH2 | 10521434, 16489927, 9866202
HMR_4588 | H+ + NADH + oxalosuccinate <=> isocitrate + NAD+ | mitochondria | 1.1.1.42 | IDH1 or IDH2 | 10521434, 16489927, 18484410, 9866202
HMR_4589 | cis-aconitate + H2O <=> isocitrate | mitochondria | 4.2.1.3 | ACO2 or ACO1 | 15263083, 16511074
HMR_5294 | citrate => acetate + OAA | mitochondria | 4.1.-.- | CLYBL | 11741334
HMR_4465 | H+ + hydroxypyruvate + NADPH => glycerate + NADP+ | cytosol | 1.1.1.79, 1.1.1.81 | GRHPR | 2689175, 4835376, 8120891, 9463747
HMR_4587 | H+ + NADPH + oxalosuccinate <=> isocitrate + NADP+ | peroxisome | 1.1.1.42 | IDH1 or IDH2 | 10521434, 16489927, 9866202
HMR_8772 | ATP + D-xylulose => ADP + D-xylulose-1-phosphate + H+ | cytosol | 2.7.1.3 | KHK | -
HMR_8773 | D-xylulose-1-phosphate <=> DHAP + glycolaldehyde | cytosol | 4.1.2.13 | ALDOC or ALDOA or LOC112694756 | -
HMR_8775 | glycolaldehyde + H2O + NAD+ => glycolate + 2 H+ + NADH | cytosol | 1.2.1.4, 1.2.1.5 | ALDH3B1 or ALDH3A2 or ALDH9A1 or ALDH7A1 or ALDH1A3 | -
HMR_8777 | H+ + hydroxypyruvate => CO2 + glycolaldehyde | mitochondria | - | - | -
HMR_8778 | glycolaldehyde + H2O + NAD+ => glycolate + 2 H+ + NADH | mitochondria | 1.2.1.3 | ALDH3A2 or ALDH2 or ALDH1B1 or ALDH9A1 or ALDH7A1 | -
HMR_8779 | glyoxalate + H+ + NADPH => glycolate + NADP+ | mitochondria | - | GRHPR | -
HMR_8780 | glyoxalate + H2O + NAD+ => 2 H+ + NADH + oxalate | cytosol | 1.1.1.27 | LDHB or UEVLD or LDHC or LDHD | -
HMR_8782 | H+ + hydroxypyruvate + NADH => glycerate + NAD+ | cytosol | 1.1.1.79, 1.1.1.81 | GRHPR | -
Hydroxypyruvate Reductase (NADH) | 3 H+ + 2 hydroxypyruvate + NADH => NAD+ + 2 (S)-Glycerate | cytosol | 1.1.1.27 | (LDHB and LDHA) or LDHB or LDHA or LDHC or LDHD | 14635115, 5635456
Citrate Lyase | citrate => acetate + OAA | cytosol | 4.1.3.6 | CLYBL | 11741334

Genes: IDH1, IDH2, OXCT1, OXCT2, IDH3G, IDH3B, IDH3A, MDH1, MDH1B, MDH2, CS, SUCLG1, SUCLG2, SUCLA2, ACLY, OGDH, DHTKD1, OGDHL, FH, ACO1, IREB2, ACO2, GRHPR, SDHA, SDHB, SDHC, SDHD, CLYBL, DLD, DLST, KHK, ALDOC, ALDOA, LOC112694756, ALDH3B1, ALDH3A2, ALDH9A1, ALDH7A1, ALDH1A3, ALDH2, ALDH1B1, LDHB, UEVLD, LDHC, LDHD, LDHA